Alanine, aspartate and glutamate metabolism in Borreliella burgdorferi B31
Subsystem of KBase model GCF_000008685.2, a genome-scale metabolic model of Borreliella burgdorferi B31. It holds 6 reactions.
The model file names no subsystems; reactions are grouped by the subsystem or pathway that their identifiers have in BiGG, VMH, KEGG or MetaCyc, so a group may be only a fragment of its pathway.

1. L-Aspartate:ammonia ligase (AMP-forming), EC 6.3.1.1, 6.3.5.4
   ATP + NH3 + L-Aspartate => PPi + AMP + 2 H+ + L-Asparagine  (cytosol)

2. N-Carbamoyl-L-aspartate amidohydrolase, EC 3.5.1.7
   CO2 + NH3 + L-Aspartate => H2O + 2 H+ + N-Carbamoyl-L-aspartate  (cytosol)

3. L-Alanine:NAD+ oxidoreductase (deaminating), EC 1.4.1.1
   NADH + NH3 + Pyruvate + H+ => H2O + NAD + L-Alanine  (cytosol)

4. L-Glutamate:NAD+ oxidoreductase (deaminating), EC 1.4.1.2, 1.4.1.3, 1.4.1.4
   NADH + NH3 + 2-Oxoglutarate + H+ => H2O + NAD + L-Glutamate  (cytosol)

5. (S)-1-pyrroline-5-carboxylate:NAD+ oxidoreductase, EC 1.5.1.12
   NADH + L-Glutamate + H+ => 2 H2O + NAD + 1-Pyrroline-5-carboxylate  (cytosol)

6. L-glutamate 1-carboxy-lyase (4-aminobutanoate-forming), EC 4.1.1.15
   L-Glutamate + H+ => CO2 + GABA  (cytosol)